BiGGr 2763104_3: Methylglyoxal Metabolism
Organism: Escherichia coli O150:H6 (genome 2763104.3)
9 reactions and 12 genes.
The model file names no subsystems; reactions are grouped by the subsystem or pathway that their identifiers have in BiGG, VMH, KEGG or MetaCyc, so a group may be only a fragment of its pathway.

reaction | equation | compartment | EC | gene rule | PMID
MGSA: methylglyoxal synthase | glycerone phosphate(2-) => methylglyoxal + phosphate | cytosol | 4.2.3.3 | EIHJDBNP_02992 | -
LGTHL: lactoylglutathione lyase | glutathionate(1-) + methylglyoxal => (R)-S-lactoylglutathionate(1-) | cytosol | 4.4.1.5 | EIHJDBNP_03753 | -
GLYOX: hydroxyacylglutathione hydrolase | H2O + (R)-S-lactoylglutathionate(1-) => glutathionate(1-) + hydron + (R)-lactate | cytosol | 3.1.2.6 | EIHJDBNP_02325 | -
ALR2: aldose reductase (methylglyoxal) | hydron + methylglyoxal + NADPH(4-) => hydroxyacetone + NADP(3-) | cytosol | 1.1.1, 1.1.1.- | EIHJDBNP_00559 or EIHJDBNP_02320 or EIHJDBNP_03881 or EIHJDBNP_00550 or (EIHJDBNP_02402 and EIHJDBNP_02405) | -
LALDO3: L-Lactaldehyde:NADP+ 1-oxidoreductase | hydron + methylglyoxal + NADPH(4-) => (S)-lactaldehyde + NADP(3-) | cytosol | 1.1.1.283, 1.2.1.49 | - | -
LALDO2x: D-Lactaldehyde:NAD+ 1-oxidoreductase | hydron + methylglyoxal + NADH(2-) => (R)-lactaldehyde + NAD(1-) | cytosol | 1.1.1.78, 1.1.1.79 | EIHJDBNP_01556 | -
ALR2x: aldose reductase (methylglyoxal) (nadh) | hydron + methylglyoxal + NADH(2-) => hydroxyacetone + NAD(1-) | cytosol | - | EIHJDBNP_03871 | -
GLYOX3: glyoxalase III | H2O + methylglyoxal => hydron + (R)-lactate | cytosol | 4.2.1.130 | EIHJDBNP_04067 | -
AACTOOR: Aminoacetone:oxygen oxidoreductase(deaminating)(flavin-containing) | ammonioacetone + H2O + dioxygen => hydrogen peroxide + methylglyoxal + ammonium | cytosol | 1.4.3.21, 1.4.3.4, 1.4.3.6 | - | -